Pyruvate metabolism - Polynucleobacter sp. KF022
KEGG pathway polk00620
Organism: Polynucleobacter sp. KF022 (Prokaryotes > Bacteria > Betaproteobacteria > Polynucleobacter)
Projected from a reference pathway through KEGG orthologs, so not all of it need apply to this organism.
Only part of this genome's gene assignments is listed here.
Class: Metabolism > Carbohydrate metabolism

[Pyruvate oxidation, pyruvate => acetyl-CoA (module M00307, complete in this genome)]
Step 1: Pyruvate + Thiamin diphosphate => 2-(alpha-Hydroxyethyl)thiamine diphosphate. Pyruvate + Thiamin diphosphate <=> 2-(alpha-Hydroxyethyl)thiamine diphosphate + CO2 (R00014, EC 1.2.4.1). Catalysed by pyruvate dehydrogenase E1 component: pdhA (PKF022_07660).
Step 2: 2-(alpha-Hydroxyethyl)thiamine diphosphate + Enzyme N6-(lipoyl)lysine <=> [Dihydrolipoyllysine-residue acetyltransferase] S-acetyldihydrolipoyllysine + Thiamin diphosphate (R03270, EC 1.2.4.1). Catalysed by pyruvate dehydrogenase E1 component: pdhA.
Step 3: [Dihydrolipoyllysine-residue acetyltransferase] S-acetyldihydrolipoyllysine <=> Acetyl-CoA + Enzyme N6-(dihydrolipoyl)lysine. Acetyl-CoA + Enzyme N6-(dihydrolipoyl)lysine <=> CoA + [Dihydrolipoyllysine-residue acetyltransferase] S-acetyldihydrolipoyllysine (R02569, EC 2.3.1.12). Catalysed by pyruvate dehydrogenase E2 component (dihydrolipoyllysine-residue acetyltransferase): pdhB (PKF022_07670).
Alternative to steps 1-3: Pyruvate => Acetyl-CoA. Pyruvate + CoA + NAD+ <=> Acetyl-CoA + CO2 + NADH + H+ (R00209, EC 1.2.1.104). Catalysed by pyruvate dehydrogenase E1 component: pdhA; dihydrolipoyl dehydrogenase: lpd (PKF022_07680), odhL (PKF022_08670); pyruvate dehydrogenase E2 component (dihydrolipoyllysine-residue acetyltransferase): pdhB.
Step 4: Enzyme N6-(dihydrolipoyl)lysine <=> Enzyme N6-(lipoyl)lysine. Enzyme N6-(dihydrolipoyl)lysine + NAD+ <=> Enzyme N6-(lipoyl)lysine + NADH + H+ (R07618, EC 1.8.1.4). Catalysed by dihydrolipoyl dehydrogenase: lpd, odhL.

[CAM (Crassulacean acid metabolism), dark (module M00168, complete in this genome)]
Step 1: Phosphoenolpyruvate + CO2 => Oxaloacetate. Orthophosphate + Oxaloacetate <=> H2O + Phosphoenolpyruvate + CO2 (R00345, EC 4.1.1.31). Catalysed by phosphoenolpyruvate carboxylase: ppc (PKF022_14730).
Step 2: Oxaloacetate <=> (S)-Malate. (S)-Malate + NAD+ <=> Oxaloacetate + NADH + H+ (R00342, EC 1.1.1.37). Catalysed by malate dehydrogenase: mdH (PKF022_07880).

[Further reactions]
(S)-Malate <=> Pyruvate + CO2. (S)-Malate + NADP+ <=> Pyruvate + CO2 + NADPH + H+ (R00216, EC 1.1.1.40). Catalysed by malate dehydrogenase (oxaloacetate-decarboxylating)(NADP+): maeB (PKF022_02300).
Acetyl phosphate <=> Acetate. ATP + Acetate <=> ADP + Acetyl phosphate (R00315, EC 2.7.2.1). Catalysed by acetate kinase: ackA (PKF022_05250).
Phosphoenolpyruvate => Pyruvate. ATP + Pyruvate <=> ADP + Phosphoenolpyruvate (R00200, EC 2.7.1.40). Catalysed by pyruvate kinase: pykA (PKF022_16250).
Acetate <=> Acetyl adenylate. ATP + Acetate <=> Diphosphate + Acetyl adenylate (R00316, EC 6.2.1.1). Catalysed by acetyl-CoA synthetase: acsA (PKF022_10910).
Acetyl adenylate <=> Acetyl-CoA. Acetyl adenylate + CoA <=> AMP + Acetyl-CoA (R00236, EC 6.2.1.1). Catalysed by acetyl-CoA synthetase: acsA.
Acetyl-CoA => (S)-Malate. (S)-Malate + CoA <=> Acetyl-CoA + H2O + Glyoxylate (R00472, EC 2.3.3.9). Catalysed by malate synthase: glcB (PKF022_07370).
Acetyl-CoA => Malonyl-CoA. ATP + Acetyl-CoA + HCO3- <=> ADP + Orthophosphate + Malonyl-CoA (R00742, EC 6.4.1.2). Catalysed by acetyl-CoA carboxylase, biotin carboxylase subunit: accC (PKF022_02150); acetyl-CoA carboxylase carboxyl transferase subunit beta: accD (PKF022_08060); acetyl-CoA carboxylase biotin carboxyl carrier protein: accB_1 (PKF022_02160), accB_2 (PKF022_05160).
Acetyl-CoA => alpha-Isopropylmalate. alpha-Isopropylmalate + CoA <=> Acetyl-CoA + 3-Methyl-2-oxobutanoic acid + H2O (R01213, EC 2.3.3.13). Catalysed by 2-isopropylmalate synthase: leuA (PKF022_10450).
Phosphoenolpyruvate => Pyruvate. Nucleoside triphosphate + Pyruvate <=> NDP + Phosphoenolpyruvate (R02320, EC 2.7.1.40). Catalysed by pyruvate kinase: pykA.
Oxaloacetate <=> Phosphoenolpyruvate. GTP + Oxaloacetate <=> GDP + Phosphoenolpyruvate + CO2 (R00431, EC 4.1.1.32). Catalysed by phosphoenolpyruvate carboxykinase (GTP): pckG (PKF022_18590).
Oxaloacetate <=> Phosphoenolpyruvate. ITP + Oxaloacetate <=> IDP + Phosphoenolpyruvate + CO2 (R00726, EC 4.1.1.32). Catalysed by phosphoenolpyruvate carboxykinase (GTP): pckG.
Oxaloacetate => Pyruvate. Oxaloacetate + 2 Sodium cation <=> Pyruvate + CO2 + 2 Sodium cation (R12212, EC 7.2.4.2). Catalysed by oxaloacetate decarboxylase (Na+ extruding) subunit alpha: PKF022_05170.
(S)-Lactate => Pyruvate. (S)-Lactate + 2 Ferricytochrome c <=> Pyruvate + 2 Ferrocytochrome c + 2 H+ (R00196, EC 1.1.2.3). Catalysed by L-lactate dehydrogenase (cytochrome): lldD_1 (PKF022_06450), lldD_2 (PKF022_14750).
(R)-S-Lactoylglutathione => (R)-Lactate. (R)-S-Lactoylglutathione + H2O <=> Glutathione + (R)-Lactate (R01736, EC 3.1.2.6). Catalysed by hydroxyacylglutathione hydrolase: PKF022_00280.

[Modules complete in this genome]
CAM (Crassulacean acid metabolism), dark (M00168)
Pyruvate oxidation, pyruvate => acetyl-CoA (M00307)
